One subsystem of Gut microbiome atlas model msp_1035, a genome-scale metabolic model of Mobilibacterium timonense (metagenomic species pangenome msp_1035): 4 reactions.
The model file names no subsystems; reactions are grouped by the subsystem or pathway that their identifiers have in BiGG, VMH, KEGG or MetaCyc, so a group may be only a fragment of its pathway.

1. (S)-3-Hydroxybutanoyl-CoA hydro-lyase, EC 4.2.1.17
   (S)-3-Hydroxybutyryl-CoA <-> H2O + Crotonyl-CoA  (cytosol)

2. Butanoyl-CoA:oxygen 2-oxidoreductase, EC 1.3.3.6, 1.3.99.2, 1.3.99.3, 1.3.99.-
   Crotonyl-CoA + FADH2 -> FAD + Butyryl-CoA  (cytosol)

3. Hexanoyl-CoA:(acceptor) 2,3-oxidoreductase, EC 1.3.3.6, 1.3.99.2, 1.3.99.3, 1.3.99.13, 1.3.99.-
   FADH2 + (2E)-Hexenoyl-CoA -> FAD + Hexanoyl-CoA  (cytosol)

4. primary_alcohol:NAD+ oxidoreductase, EC 1.1.1.1, 1.1.1.71
   NADH + H+ + RCHO -> NAD + 1-Alcohol  (cytosol)

Subsystem: Fatty Acid Degradation